StreptococcusLutetiensis.mdl (vicru93/Community-scale-metabolic-modelling-in-AD): Pyrimidine metabolism
Organism: an organism or community that the file does not name
51 reactions and 56 genes.
The model file names no subsystems; reactions are grouped by the subsystem or pathway that their identifiers have in BiGG, VMH, KEGG or MetaCyc, so a group may be only a fragment of its pathway.

1. ATP:CMP phosphotransferase (rxn00364_c0), EC 2.7.4.14, 2.7.4.25
   ATP + CMP + H+ <-> ADP + CDP  (cytosol)
   Genes: REF_Streptococcus_lutetiensis_RAST.CDS.1074 and REF_Streptococcus_lutetiensis_RAST.CDS.1074_mRNA
   Rhea 11601, 11603; KEGG R00512; MetaNetX MNXR97047

2. 2'-Deoxycytidine diphosphate:oxidized-thioredoxin 2'-oxidoreductase (rxn06076_c0), EC 1.17.4.1
   CDP + trdrd -> H2O + dCDP + trdox  (cytosol)
   Genes: (REF_Streptococcus_lutetiensis_RAST.CDS.548 and REF_Streptococcus_lutetiensis_RAST.CDS.548_mRNA and REF_Streptococcus_lutetiensis_RAST.CDS.547 and REF_Streptococcus_lutetiensis_RAST.CDS.547_mRNA) or (REF_Streptococcus_lutetiensis_RAST.CDS.156_mRNA and REF_Streptococcus_lutetiensis_RAST.CDS.156)
   Rhea 28040, 28041; KEGG R02024; MetaNetX MNXR104064

3. ATP:dCDP phosphotransferase (rxn01673_c0), EC 2.7.4.6
   ATP + dCDP <-> ADP + dCTP  (cytosol)
   Genes: REF_Streptococcus_lutetiensis_RAST.CDS.1152 and REF_Streptococcus_lutetiensis_RAST.CDS.1152_mRNA
   Rhea 27681, 27679; KEGG R02326; MetaNetX MNXR101939

4. dCTP:cytidine 5'-phosphotransferase (rxn01705_c0), EC 2.7.1.48
   dCTP + Cytidine <-> CMP + H+ + dCDP  (cytosol)
   Genes: REF_Streptococcus_lutetiensis_RAST.CDS.559 and REF_Streptococcus_lutetiensis_RAST.CDS.559_mRNA
   KEGG R02371; MetaNetX MNXR97200

5. ATP:dCMP phosphotransferase (rxn01219_c0), EC 2.7.4.14, 2.7.4.25
   ATP + H+ + dCMP <-> ADP + dCDP  (cytosol)
   Genes: REF_Streptococcus_lutetiensis_RAST.CDS.1074 and REF_Streptococcus_lutetiensis_RAST.CDS.1074_mRNA
   Rhea 25097, 25095; KEGG R01665; MetaNetX MNXR97053

6. dCTP:uridine 5'-phosphotransferase (rxn01674_c0), EC 2.7.1.48
   Uridine + dCTP <-> H+ + UMP + dCDP  (cytosol)
   Genes: REF_Streptococcus_lutetiensis_RAST.CDS.559 and REF_Streptococcus_lutetiensis_RAST.CDS.559_mRNA
   KEGG R02327; MetaNetX MNXR97206

7. dATP:uridine 5'-phosphotransferase (rxn01129_c0), EC 2.7.1.48
   dATP + Uridine <-> H+ + UMP + dADP  (cytosol)
   Genes: REF_Streptococcus_lutetiensis_RAST.CDS.559 and REF_Streptococcus_lutetiensis_RAST.CDS.559_mRNA
   KEGG R01549; MetaNetX MNXR97177

8. dGTP:uridine 5'-phosphotransferase (rxn01370_c0), EC 2.7.1.48
   dGTP + Uridine <-> H+ + UMP + dGDP  (cytosol)
   Genes: REF_Streptococcus_lutetiensis_RAST.CDS.559 and REF_Streptococcus_lutetiensis_RAST.CDS.559_mRNA
   KEGG R01880; MetaNetX MNXR97351

9. ATP:UMP phosphotransferase (rxn00119_c0), EC 2.7.4.14, 2.7.4.4, 2.7.4.22
   ATP + H+ + UMP <-> ADP + UDP  (cytosol)
   Genes: REF_Streptococcus_lutetiensis_RAST.CDS.1325
   Rhea 24403, 24401; KEGG R00158; MetaNetX MNXR105118

10. dUTP:uridine 5'-phosphotransferase (rxn01679_c0), EC 2.7.1.48
   Uridine + dUTP <-> H+ + UMP + dUDP  (cytosol)
   Genes: REF_Streptococcus_lutetiensis_RAST.CDS.559 and REF_Streptococcus_lutetiensis_RAST.CDS.559_mRNA
   KEGG R02332; MetaNetX MNXR97823

11. ITP:uridine 5'-phosphotransferase (rxn00715_c0), EC 2.7.1.48
   ITP + Uridine <-> H+ + IDP + UMP  (cytosol)
   Genes: REF_Streptococcus_lutetiensis_RAST.CDS.559 and REF_Streptococcus_lutetiensis_RAST.CDS.559_mRNA
   KEGG R00970; MetaNetX MNXR105164

12. ITP:cytidine 5'-phosphotransferase (rxn00707_c0), EC 2.7.1.48
   ITP + Cytidine <-> CMP + H+ + IDP  (cytosol)
   Genes: REF_Streptococcus_lutetiensis_RAST.CDS.559 and REF_Streptococcus_lutetiensis_RAST.CDS.559_mRNA
   KEGG R00962; MetaNetX MNXR100885

13. dUTP:cytidine 5'-phosphotransferase (rxn01706_c0), EC 2.7.1.48
   dUTP + Cytidine <-> CMP + H+ + dUDP  (cytosol)
   Genes: REF_Streptococcus_lutetiensis_RAST.CDS.559 and REF_Streptococcus_lutetiensis_RAST.CDS.559_mRNA
   KEGG R02372; MetaNetX MNXR97821

14. ATP:dUDP phosphotransferase (rxn01678_c0), EC 2.7.4.6
   ATP + dUDP <-> ADP + dUTP  (cytosol)
   Genes: REF_Streptococcus_lutetiensis_RAST.CDS.1152 and REF_Streptococcus_lutetiensis_RAST.CDS.1152_mRNA
   Rhea 28583, 28585; KEGG R02331; MetaNetX MNXR101938

15. dUTP nucleotidohydrolase (rxn01519_c0), EC 3.6.1.19, 3.6.1.23
   H2O + dUTP -> PPi + 2 H+ + dUMP  (cytosol)
   Genes: REF_Streptococcus_lutetiensis_RAST.CDS.1657_mRNA and REF_Streptococcus_lutetiensis_RAST.CDS.1657
   Rhea 10251, 10249; KEGG R02100; MetaNetX MNXR97822

16. ATP:dUMP phosphotransferase (rxn01517_c0), EC 2.7.4.4, 2.7.4.9
   ATP + H+ + dUMP <-> ADP + dUDP  (cytosol)
   Genes: REF_Streptococcus_lutetiensis_RAST.CDS.1361 and REF_Streptococcus_lutetiensis_RAST.CDS.1361_mRNA
   Rhea 30656, 30658; KEGG R02098; MetaNetX MNXR105160

17. 5,10-Methylenetetrahydrofolate:dUMP C-methyltransferase (rxn01520_c0), EC 2.1.1.45
   5-10-Methylenetetrahydrofolate + dUMP -> dTMP + Dihydrofolate  (cytosol)
   Genes: REF_Streptococcus_lutetiensis_RAST.CDS.984 and REF_Streptococcus_lutetiensis_RAST.CDS.984_mRNA
   Rhea 12105, 12107; KEGG R02101; MetaNetX MNXR141921, MNXR104889

18. ATP:dTMP phosphotransferase (rxn01513_c0), EC 2.7.4.13, 2.7.4.12, 2.7.4.9
   ATP + H+ + dTMP <-> ADP + dTDP  (cytosol)
   Genes: REF_Streptococcus_lutetiensis_RAST.CDS.1361 and REF_Streptococcus_lutetiensis_RAST.CDS.1361_mRNA
   Rhea 13518, 13520; KEGG R02094; MetaNetX MNXR97804

19. ATP:dTDP phosphotransferase (rxn01512_c0), EC 2.7.4.6
   ATP + dTDP <-> ADP + TTP  (cytosol)
   Genes: REF_Streptococcus_lutetiensis_RAST.CDS.1152 and REF_Streptococcus_lutetiensis_RAST.CDS.1152_mRNA
   Rhea 27685, 27683; KEGG R02093; MetaNetX MNXR141917, MNXR101937

20. dTTP:uridine 5'-phosphotransferase (rxn01516_c0), EC 2.7.1.48
   Uridine + TTP -> H+ + UMP + dTDP  (cytosol)
   Genes: REF_Streptococcus_lutetiensis_RAST.CDS.559 and REF_Streptococcus_lutetiensis_RAST.CDS.559_mRNA
   KEGG R02097; MetaNetX MNXR97811, MNXR141920

21. dTTP:cytidine 5'-phosphotransferase (rxn01515_c0), EC 2.7.1.48
   TTP + Cytidine -> CMP + H+ + dTDP  (cytosol)
   Genes: REF_Streptococcus_lutetiensis_RAST.CDS.559 and REF_Streptococcus_lutetiensis_RAST.CDS.559_mRNA
   KEGG R02096; MetaNetX MNXR141919, MNXR97808

22. dGTP:cytidine 5'-phosphotransferase (rxn01510_c0), EC 2.7.1.48
   dGTP + Cytidine <-> CMP + H+ + dGDP  (cytosol)
   Genes: REF_Streptococcus_lutetiensis_RAST.CDS.559 and REF_Streptococcus_lutetiensis_RAST.CDS.559_mRNA
   KEGG R02091; MetaNetX MNXR97326

23. dATP:cytidine 5'-phosphotransferase (rxn01128_c0), EC 2.7.1.48
   dATP + Cytidine <-> CMP + H+ + dADP  (cytosol)
   Genes: REF_Streptococcus_lutetiensis_RAST.CDS.559 and REF_Streptococcus_lutetiensis_RAST.CDS.559_mRNA
   KEGG R01548; MetaNetX MNXR97172

24. NADPH:oxidized-thioredoxin oxidoreductase (rxn05289_c0), EC 1.6.4.5, 1.8.1.9
   NADPH + H+ + trdox <-> NADP + trdrd  (cytosol)
   Genes: REF_Streptococcus_lutetiensis_RAST.CDS.360_mRNA and REF_Streptococcus_lutetiensis_RAST.CDS.1031_mRNA and REF_Streptococcus_lutetiensis_RAST.CDS.1031 and REF_Streptococcus_lutetiensis_RAST.CDS.360
   Rhea 20348; KEGG R02016; MetaNetX MNXR104766

25. 2'-Deoxyuridine 5'-triphosphate:oxydized-thioredoxin 2'-oxidoreductase (rxn05235_c0), EC 1.17.4.2
   CTP + trdrd -> H2O + dCTP + trdox  (cytosol)
   Genes: REF_Streptococcus_lutetiensis_RAST.CDS.1715 and REF_Streptococcus_lutetiensis_RAST.CDS.1715_mRNA
   KEGG R02022; MetaNetX MNXR104076

26. 2'-Deoxyuridine 5'-triphosphate:oxydized-thioredoxin 2'-oxidoreductase (rxn05236_c0), EC 1.17.4.2
   UTP + trdrd -> H2O + dUTP + trdox  (cytosol)
   Genes: REF_Streptococcus_lutetiensis_RAST.CDS.1715 and REF_Streptococcus_lutetiensis_RAST.CDS.1715_mRNA
   KEGG R02023; MetaNetX MNXR104079

27. 2'-Deoxyuridine 5'-diphosphate:oxidized-thioredoxin 2'-oxidoreductase (rxn06075_c0), EC 1.17.4.1
   UDP + trdrd -> H2O + dUDP + trdox  (cytosol)
   Genes: (REF_Streptococcus_lutetiensis_RAST.CDS.548 and REF_Streptococcus_lutetiensis_RAST.CDS.548_mRNA and REF_Streptococcus_lutetiensis_RAST.CDS.547 and REF_Streptococcus_lutetiensis_RAST.CDS.547_mRNA) or (REF_Streptococcus_lutetiensis_RAST.CDS.156_mRNA and REF_Streptococcus_lutetiensis_RAST.CDS.156)
   Rhea 28029, 28028; KEGG R02018; MetaNetX MNXR104066

28. ATP:CDP phosphotransferase (rxn00409_c0), EC 2.7.4.6
   ATP + CDP <-> ADP + CTP  (cytosol)
   Genes: REF_Streptococcus_lutetiensis_RAST.CDS.1152 and REF_Streptococcus_lutetiensis_RAST.CDS.1152_mRNA
   Rhea 25238, 25240; KEGG R00570; MetaNetX MNXR101936

29. ATP:2'-deoxy-5-hydroxymethylcytidine-5'-diphosphate phosphotransferase (rxn00107_c0), EC 2.7.4.6
   ATP + 2'-Deoxy-5-hydroxymethylcytidine-5'-diphosphate -> ADP + 2'-Deoxy-5-hydroxymethylcytidine-5'-triphosphate  (cytosol)
   Genes: REF_Streptococcus_lutetiensis_RAST.CDS.1152 and REF_Streptococcus_lutetiensis_RAST.CDS.1152_mRNA
   KEGG R00139; MetaNetX MNXR106405

30. dCMP aminohydrolase (rxn01217_c0), EC 3.5.4.12
   H2O + H+ + dCMP -> NH3 + dUMP  (cytosol)
   Genes: REF_Streptococcus_lutetiensis_RAST.CDS.1502
   Rhea 22925, 22927; KEGG R01663; MetaNetX MNXR97185

31. (S)-Dihydroorotate amidohydrolase (rxn01465_c0), EC 3.5.2.3
   H2O + S-Dihydroorotate <-> H+ + N-Carbamoyl-L-aspartate  (cytosol)
   Genes: REF_Streptococcus_lutetiensis_RAST.CDS.705_mRNA and REF_Streptococcus_lutetiensis_RAST.CDS.705
   Rhea 24299; KEGG R01993; MetaNetX MNXR97428

32. GTP:cytidine 5'-phosphotransferase (rxn00369_c0), EC 2.7.1.-, 2.7.1.48
   GTP + Cytidine -> GDP + CMP + H+  (cytosol)
   Genes: REF_Streptococcus_lutetiensis_RAST.CDS.559 and REF_Streptococcus_lutetiensis_RAST.CDS.559_mRNA
   Rhea 28165; KEGG R00517; MetaNetX MNXR97042

33. ATP:deoxyuridine 5'-phosphotransferase (rxn01518_c0), EC 2.7.1.21
   ATP + Deoxyuridine -> ADP + H+ + dUMP  (cytosol)
   Genes: REF_Streptococcus_lutetiensis_RAST.CDS.759 and REF_Streptococcus_lutetiensis_RAST.CDS.759_mRNA
   Rhea 28207, 28209; KEGG R02099; MetaNetX MNXR97817

34. hydrogen-carbonate:L-glutamine amido-ligase (ADP-forming, carbamate-phosphorylating) (rxn00414_c0), EC 6.3.5.5
   H2O + 2 ATP + L-Glutamine + H2CO3 -> 2 ADP + Phosphate + L-Glutamate + 2 H+ + Carbamoylphosphate  (cytosol)
   Genes: REF_Streptococcus_lutetiensis_RAST.CDS.1044 and REF_Streptococcus_lutetiensis_RAST.CDS.1045 and REF_Streptococcus_lutetiensis_RAST.CDS.1044_mRNA and REF_Streptococcus_lutetiensis_RAST.CDS.1045_mRNA
   Rhea 18636, 18634; KEGG R00575; MetaNetX MNXR96485

35. Carbamoyl-phosphate:L-aspartate carbamoyltransferase (rxn01018_c0), EC 2.1.3.2
   L-Aspartate + Carbamoylphosphate -> Phosphate + H+ + N-Carbamoyl-L-aspartate  (cytosol)
   Genes: REF_Streptococcus_lutetiensis_RAST.CDS.1046_mRNA and REF_Streptococcus_lutetiensis_RAST.CDS.1046
   Rhea 20016; KEGG R01397; MetaNetX MNXR96080

36. ATP:cytidine 5'-phosphotransferase (rxn00365_c0), EC 2.7.1.-, 2.7.1.48, 2.7.1.213
   ATP + Cytidine -> ADP + CMP + H+  (cytosol)
   Genes: REF_Streptococcus_lutetiensis_RAST.CDS.559 and REF_Streptococcus_lutetiensis_RAST.CDS.559_mRNA
   Rhea 24675, 24677; KEGG R00513; MetaNetX MNXR97041

37. Uridine:phosphate alpha-D-ribosyltransferase (rxn01366_c0), EC 2.4.2.3, 2.4.2.2
   Phosphate + Uridine <-> Uracil + Ribose 1-phosphate  (cytosol)
   Genes: REF_Streptococcus_lutetiensis_RAST.CDS.399 and REF_Streptococcus_lutetiensis_RAST.CDS.399_mRNA
   Rhea 24391; KEGG R01876; MetaNetX MNXR103377

38. UMP:diphosphate phospho-alpha-D-ribosyltransferase (rxn00711_c0), EC 2.4.2.9
   Uracil + PRPP -> PPi + H+ + UMP  (cytosol)
   Genes: REF_Streptococcus_lutetiensis_RAST.CDS.1048_mRNA and REF_Streptococcus_lutetiensis_RAST.CDS.1373 and REF_Streptococcus_lutetiensis_RAST.CDS.1373_mRNA and REF_Streptococcus_lutetiensis_RAST.CDS.1048
   Rhea 13020; KEGG R00966; MetaNetX MNXR105142

39. deoxyuridine:orthophosphate 2-deoxy-D-ribosyltransferase (rxn01799_c0), EC 2.4.2.23, 2.4.2.1, 2.4.2.3, 2.4.2.4
   Phosphate + Deoxyuridine <-> Uracil + deoxyribose-1-phosphate  (cytosol)
   Genes: REF_Streptococcus_lutetiensis_RAST.CDS.671 and REF_Streptococcus_lutetiensis_RAST.CDS.671_mRNA and REF_Streptococcus_lutetiensis_RAST.CDS.669
   Rhea 22827; KEGG R02484; MetaNetX MNXR138258, MNXR97818

40. (S)-dihydroorotate:NAD+ oxidoreductase (rxn01361_c0), EC 1.3.3.2, 1.3.1.14
   NAD + S-Dihydroorotate <-> NADH + H+ + Orotate  (cytosol)
   Genes: (REF_Streptococcus_lutetiensis_RAST.CDS.699_mRNA and REF_Streptococcus_lutetiensis_RAST.CDS.699) or (REF_Streptococcus_lutetiensis_RAST.CDS.700_mRNA and REF_Streptococcus_lutetiensis_RAST.CDS.700)
   Rhea 13516; KEGG R01869; MetaNetX MNXR97424

41. Orotidine-5'-phosphate:diphosphate phospho-alpha-D-ribosyl-transferase (rxn01362_c0), EC 2.4.2.10
   PRPP + Orotate -> PPi + H+ + Orotidylic acid  (cytosol)
   Genes: REF_Streptococcus_lutetiensis_RAST.CDS.702_mRNA and REF_Streptococcus_lutetiensis_RAST.CDS.702
   Rhea 10383; KEGG R01870; MetaNetX MNXR102231

42. orotidine-5'-phosphate carboxy-lyase (UMP-forming) (rxn00710_c0), EC 4.1.1.23
   H+ + Orotidylic acid -> CO2 + UMP  (cytosol)
   Genes: REF_Streptococcus_lutetiensis_RAST.CDS.701_mRNA and REF_Streptococcus_lutetiensis_RAST.CDS.701
   Rhea 11597, 11599; KEGG R00965; MetaNetX MNXR102190

43. ATP:thymidine 5'-phosphotransferase (rxn01143_c0), EC 2.7.1.21
   ATP + Thymidine -> ADP + H+ + dTMP  (cytosol)
   Genes: REF_Streptococcus_lutetiensis_RAST.CDS.759 and REF_Streptococcus_lutetiensis_RAST.CDS.759_mRNA
   Rhea 19132, 19130; KEGG R01567; MetaNetX MNXR104885

44. GTP:uridine 5'-phosphotransferase (rxn00713_c0), EC 2.7.1.48
   GTP + Uridine -> GDP + H+ + UMP  (cytosol)
   Genes: REF_Streptococcus_lutetiensis_RAST.CDS.559 and REF_Streptococcus_lutetiensis_RAST.CDS.559_mRNA
   Rhea 27653; KEGG R00968; MetaNetX MNXR105163

45. ATP:uridine 5'-phosphotransferase (rxn00709_c0), EC 2.7.1.48
   ATP + Uridine -> ADP + H+ + UMP  (cytosol)
   Genes: REF_Streptococcus_lutetiensis_RAST.CDS.559 and REF_Streptococcus_lutetiensis_RAST.CDS.559_mRNA
   Rhea 16826, 16828; KEGG R00964; MetaNetX MNXR105162

46. ATP:UDP phosphotransferase (rxn00117_c0), EC 2.7.4.6
   ATP + UDP <-> ADP + UTP  (cytosol)
   Genes: REF_Streptococcus_lutetiensis_RAST.CDS.1152 and REF_Streptococcus_lutetiensis_RAST.CDS.1152_mRNA
   Rhea 25101, 25099; KEGG R00156; MetaNetX MNXR101935

47. UTP:uridine 5'-phosphotransferase (rxn00712_c0), EC 2.7.1.48
   UTP + Uridine -> UDP + H+ + UMP  (cytosol)
   Genes: REF_Streptococcus_lutetiensis_RAST.CDS.559 and REF_Streptococcus_lutetiensis_RAST.CDS.559_mRNA
   KEGG R00967; MetaNetX MNXR105177

48. UTP:L-glutamine amido-ligase (ADP-forming) (rxn00412_c0), EC 6.3.4.2
   H2O + ATP + L-Glutamine + UTP -> ADP + Phosphate + L-Glutamate + CTP + 2 H+  (cytosol)
   Genes: REF_Streptococcus_lutetiensis_RAST.CDS.241 and REF_Streptococcus_lutetiensis_RAST.CDS.241_mRNA
   Rhea 26427, 26429; KEGG R00573; MetaNetX MNXR96945

49. UTP:ammonia ligase(ADP-forming) (rxn00410_c0), EC 6.3.4.2
   ATP + NH3 + UTP -> ADP + Phosphate + CTP + 2 H+  (cytosol)
   Genes: REF_Streptococcus_lutetiensis_RAST.CDS.241 and REF_Streptococcus_lutetiensis_RAST.CDS.241_mRNA
   Rhea 16600, 16598; KEGG R00571; MetaNetX MNXR96944

50. UTP:cytidine 5'-phosphotransferase (rxn00368_c0), EC 2.7.1.48
   UTP + Cytidine -> UDP + CMP + H+  (cytosol)
   Genes: REF_Streptococcus_lutetiensis_RAST.CDS.559 and REF_Streptococcus_lutetiensis_RAST.CDS.559_mRNA
   KEGG R00516; MetaNetX MNXR105173

51. 3-hydroxypropionate:NADP+ oxidoreductase (rxn16149_c0), EC 1.1.1.-, 1.1.1.298
   NADP + Hydracrylic acid <-> NADPH + H+ + 3-Oxopropanoate  (cytosol)
   Genes: REF_Streptococcus_lutetiensis_RAST.CDS.744
   Rhea 26440; KEGG R09289; MetaNetX MNXR101737